Nucleotide interconversion in Clostridium sp M62 1
Subsystem of AGORA2 Clostridium sp M62 1, a genome-scale metabolic model of Clostridium sp M62 1, version 2.01. It holds 48 reactions and 31 genes.

1. Adenylate Kinase, EC 2.7.4.3
   AMP + ATP <=> 2 ADP  (cytosol)
   Genes: 411486.3.2272_17.peg

2. adenylate kinase (dTTP)
   AMP + dTTP <=> ADP + dTDP  (cytosol)
   Genes: 411486.3.2272_17.peg

3. Adentylate Kinase (GTP), EC 2.7.4.10, 2.7.4.4
   AMP + GTP <=> ADP + GDP  (cytosol)
   Genes: 411486.3.2272_17.peg

4. ADPribose Diphosphatase, EC 3.6.1.13
   ADPribose + Water => AMP + 2 proton + alpha-D-Ribose 5-phosphate  (cytosol)
   Genes: 411486.3.peg.1262

5. Adenylosuccinate Synthase, EC 6.3.4.4
   L-aspartate + GTP + IMP => N6-(1,2-Dicarboxyethyl)-AMP + GDP + 2 proton + hydrogenphosphate  (cytosol)
   Genes: 411486.3.2877.peg

6. 3, 5-Bisphosphate Nucleotidase, EC 3.1.3.7, 3.1.3.97
   Water + adenosine 3,5-bismonophosphate(4-) => AMP + hydrogenphosphate  (cytosol)

7. CTP Synthase (NH3), EC 6.3.4.2
   ATP + Ammonium + UTP => ADP + CTP + 2 proton + hydrogenphosphate  (cytosol)
   Genes: 411486.3.peg.2525

8. adenylate kinase (CTP)
   AMP + CTP <=> ADP + CDP  (cytosol)
   Genes: 411486.3.2272_17.peg

9. Cytidylate Kinase (CMP), EC 2.7.4.14, 2.7.4.25
   ATP + CMP <=> ADP + CDP  (cytosol)
   Genes: 411486.3.peg.2332 or (411486.3.peg.2537 and 411486.3.peg.3584) or (411486.3.peg.304 and 411486.3.peg.952) or 411486.3.peg.3286 or 411486.3.peg.47 or 411486.3.peg.864

10. ribonucleoside-triphosphate reductase (CTP), EC 1.17.4.2
   CTP + Reduced thioredoxin => dCTP + Water + Oxidized thioredoxin  (cytosol)
   Genes: 411486.3.peg.2734 or 411486.3.peg.2740

11. adenylate kinase (dCTP)
   AMP + dCTP <=> ADP + dCDP  (cytosol)
   Genes: 411486.3.2272_17.peg

12. Cytidylate Kinase (dCMP), EC 2.7.4.13, 2.7.4.14, 2.7.4.25
   ATP + dCMP <=> ADP + dCDP  (cytosol)
   Genes: 411486.3.peg.2332 or (411486.3.peg.2537 and 411486.3.peg.3584) or (411486.3.peg.304 and 411486.3.peg.952) or 411486.3.peg.3286 or 411486.3.peg.47 or 411486.3.peg.864

13. ATPcytidine 5-Phosphotransferase, EC 2.7.1.213, 2.7.1.48
   ATP + Cytidine => ADP + CMP + proton  (cytosol)
   Genes: 411486.3.peg.337

14. cytidine kinase (GTP), EC 2.7.1.213, 2.7.1.48
   Cytidine + GTP => CMP + GDP + proton  (cytosol)
   Genes: 411486.3.peg.337

15. ITPcytidine 5-phosphotransferase, EC 2.7.4.14
   Cytidine + ITP(3-) => CMP + proton + IDP(3-)  (cytosol)
   Genes: 411486.3.peg.2332 or (411486.3.peg.2537 and 411486.3.peg.3584) or (411486.3.peg.304 and 411486.3.peg.952) or 411486.3.peg.3286 or 411486.3.peg.47 or 411486.3.peg.864

16. UTPcytidine 5-phosphotransferase, EC 2.7.1.48
   Cytidine + UTP => CMP + proton + UDP  (cytosol)
   Genes: 411486.3.peg.337

17. Deoxyguanylate Kinase (dGMP:ATP), EC 2.7.4.12, 2.7.4.13, 2.7.4.8
   ATP + dGMP <=> ADP + dGDP  (cytosol)
   Genes: 411486.3.peg.123 or 411486.3.peg.1858

18. adenylate kinase (dGTP)
   AMP + dGTP <=> ADP + dGDP  (cytosol)
   Genes: 411486.3.2272_17.peg

19. Deoxyuridine Phosphorylase, EC 2.4.2.1, 2.4.2.2, 2.4.2.3, 2.4.2.4
   Deoxyuridine + hydrogenphosphate <=> 2-Deoxy-D-ribose 1-phosphate + uracil  (cytosol)
   Genes: 411486.3.peg.220 or 411486.3.peg.2924

20. IMP Dehydrogenase, EC 1.1.1.205
   Water + IMP + Nicotinamide adenine dinucleotide => proton + Nicotinamide adenine dinucleotide - reduced + Xanthosine 5-phosphate  (cytosol)
   Genes: 411486.3.410_19.peg

21. GMP Synthase, EC 6.3.5.2
   ATP + L-glutamine + Water + Xanthosine 5-phosphate => AMP + L-glutamate + GMP + 2 proton + Diphosphate  (cytosol)
   Genes: 411486.3.1048_17.peg or 411486.3.2847_17.peg

22. Guanylate Kinase (GMP:ATP), EC 2.7.4.8
   ATP + GMP <=> ADP + GDP  (cytosol)
   Genes: 411486.3.peg.123 or 411486.3.peg.1858

23. guanylate kinase (GMPdATP), EC 2.7.4.8
   dATP + GMP <=> dADP + GDP  (cytosol)
   Genes: 411486.3.peg.123 or 411486.3.peg.1858

24. adenylate kinase (dATP)
   AMP + dATP <=> ADP + dADP  (cytosol)
   Genes: 411486.3.2272_17.peg

25. ATP:AMP Phosphotransferase Ec:2.7.4.11
   ATP + dAMP(2-) <=> ADP + dADP  (cytosol)
   Genes: 411486.3.peg.2272

26. 5-Nucleotidase (GMP), EC 3.1.3.5
   GMP + Water => Guanosine + hydrogenphosphate  (cytosol)
   Genes: 411486.3.peg.1285

27. Guanosine ribohydrolase, EC 3.2.2.1
   Guanosine + Water => Guanine + D-ribose  (cytosol)
   Genes: 411486.3.peg.1695 or 411486.3.peg.177 or 411486.3.peg.3442

28. 5-Nucleotidase (XMP), EC 3.1.3.5
   Water + Xanthosine 5-phosphate => hydrogenphosphate + xanthosine  (cytosol)
   Genes: 411486.3.peg.1285

29. Purine-Nucleoside Phosphorylase (Xanthosine), EC 2.4.2.-, 2.4.2.1
   hydrogenphosphate + xanthosine <=> alpha-D-Ribose 1-phosphate + Xanthine  (cytosol)
   Genes: 411486.3.peg.220 or 411486.3.peg.2924

30. Purine-Nucleoside Phosphorylase (Adenosine), EC 2.4.2.1
   Adenosine + hydrogenphosphate <=> Adenine + alpha-D-Ribose 1-phosphate  (cytosol)
   Genes: 411486.3.peg.220 or 411486.3.peg.2924

31. adenine deaminase, EC 3.5.4.2
   Adenine + Water + proton => Hypoxanthine + Ammonium  (cytosol)
   Genes: 411486.3.peg.214

32. Xanthosine hydrolase, EC 3.2.2.8
   Water + xanthosine => D-ribose + Xanthine  (cytosol)
   Genes: 411486.3.peg.1695 or 411486.3.peg.177 or 411486.3.peg.3442

33. Inosine hydrolase, EC 3.2.2.8
   Water + Inosine => Hypoxanthine + D-ribose  (cytosol)
   Genes: 411486.3.peg.1695 or 411486.3.peg.177 or 411486.3.peg.3442

34. 5-Nucleotidase (dAMP), EC 3.1.3.5, 3.1.3.89
   dAMP(2-) + Water => 2-deoxyadenosine + hydrogenphosphate  (cytosol)
   Genes: 411486.3.peg.1285

35. Deoxyadenosine Deaminase, EC 3.5.4.4
   2-deoxyadenosine + Water + proton => Deoxyinosine + Ammonium  (cytosol)
   Genes: 411486.3.peg.2440

36. 5-Nucleotidase (AMP), EC 3.1.3.5
   AMP + Water => Adenosine + hydrogenphosphate  (cytosol)
   Genes: 411486.3.peg.1285

37. 5-Nucleotidase (dGMP), EC 3.1.3.5, 3.1.3.89
   dGMP + Water => Deoxyguanosine + hydrogenphosphate  (cytosol)
   Genes: 411486.3.peg.1285

38. ribonucleoside-triphosphate reductase (ATP), EC 1.17.4.2
   ATP + Reduced thioredoxin => dATP + Water + Oxidized thioredoxin  (cytosol)
   Genes: 411486.3.peg.2734 or 411486.3.peg.2740

39. ribonucleoside-triphosphate reductase (GTP), EC 1.17.4.2
   GTP + Reduced thioredoxin => dGTP + Water + Oxidized thioredoxin  (cytosol)
   Genes: 411486.3.peg.2734 or 411486.3.peg.2740

40. Nucleoside triphosphate tripolyhydrolase, EC 3.1.5.1
   dGTP + Water => Deoxyguanosine + triphosphate(5-)  (cytosol)
   Genes: 411486.3.peg.342

41. adenylate kinase (Inorganic triphosphate), EC 2.7.4.3
   AMP + triphosphate(5-) <=> ADP + Diphosphate  (cytosol)
   Genes: 411486.3.peg.2272

42. ribonucleoside-triphosphate reductase (UTP), EC 1.17.4.2
   Reduced thioredoxin + UTP => dUTP + Water + Oxidized thioredoxin  (cytosol)
   Genes: 411486.3.peg.2734 or 411486.3.peg.2740

43. adenylate kinase (dUTP)
   AMP + dUTP <=> ADP + dUDP  (cytosol)
   Genes: 411486.3.2272_17.peg

44. ATP:dUMP Phosphotransferase, EC 3.2.1.18
   ATP + dUMP <=> ADP + dUDP  (cytosol)
   Genes: 411486.3.peg.2022

45. Thymidylate Synthase, EC 2.1.1.45
   dUMP + 5,10-Methylenetetrahydrofolate => 7,8-Dihydrofolate + dTMP  (cytosol)

46. DTMP Kinase, EC 2.7.4.12, 2.7.4.13, 2.7.4.9
   ATP + dTMP => ADP + dTDP  (cytosol)

47. UMP Kinase, EC 2.7.4.14, 2.7.4.22, 2.7.4.4
   ATP + UMP <=> ADP + UDP  (cytosol)
   Genes: 411486.3.peg.2022

48. Uridine triphosphate:AMP phosphotransferase, EC 2.7.4.10
   AMP + UTP <=> ADP + UDP  (cytosol)
   Genes: 411486.3.2272_17.peg

Genes: 411486.3.peg.214, 411486.3.2272_17.peg, 411486.3.peg.2272, 411486.3.peg.1262, 411486.3.2877.peg, 411486.3.peg.2525, 411486.3.peg.337, 411486.3.peg.2332, 411486.3.peg.2537, 411486.3.peg.3584, 411486.3.peg.304, 411486.3.peg.952, 411486.3.peg.3286, 411486.3.peg.47, 411486.3.peg.864, 411486.3.peg.2440, 411486.3.peg.123, 411486.3.peg.1858, 411486.3.peg.220, 411486.3.peg.2924, 411486.3.1048_17.peg, 411486.3.2847_17.peg, 411486.3.peg.1695, 411486.3.peg.177, 411486.3.peg.3442, 411486.3.410_19.peg, 411486.3.peg.1285, 411486.3.peg.342, 411486.3.peg.2734, 411486.3.peg.2740, 411486.3.peg.2022